Cardiolipin Biosynthesis CL(18:4(6Z,9Z,12Z,15Z)/22:6(4Z,7Z,10Z,13Z,16Z,19Z)/18:0/20:5(5Z,8Z,11Z,14Z,17Z)) (SMP0342988)

Organism: Mus musculus
Category: Metabolite Pathway / Metabolic

Summary:
Cardiolipin (CL) is an important component of the inner mitochondrial membrane where it constitutes about 20% of the total lipid composition. It is essential for the optimal function of numerous enzymes that are involved in mitochondrial energy metabolism (Wikipedia). Cardiolipin biosynthesis occurs mainly in the mitochondria, but there also exists an alternative synthesis route for CDP-diacylglycerol that takes place in the endoplasmic reticulum. This second route may supplement this pathway. All membrane-localized enzymes are coloured dark green in the image. First, dihydroxyacetone phosphate (or glycerone phosphate) from glycolysis is used by the cytosolic enzyme glycerol-3-phosphate dehydrogenase [NAD(+)] to synthesize sn-glycerol 3-phosphate. Second, the mitochondrial outer membrane enzyme glycerol-3-phosphate acyltransferase esterifies an acyl-group to the sn-1 position of sn-glycerol 3-phosphate to form 1-acyl-sn-glycerol 3-phosphate (lysophosphatidic acid or LPA). Third, the enzyme 1-acyl-sn-glycerol-3-phosphate acyltransferase converts LPA into phosphatidic acid (PA or 1,2-diacyl-sn-glycerol 3-phosphate) by esterifying an acyl-group to the sn-2 position of the glycerol backbone. PA is then transferred to the inner mitochondrial membrane to continue cardiolipin synthesis. Fourth, magnesium-dependent phosphatidate cytidylyltransferase catalyzes the conversion of PA into CDP-diacylglycerol. Fifth, CDP-diacylglycerol--glycerol-3-phosphate 3-phosphatidyltransferase synthesizes phosphatidylglycerophosphate (PGP). Sixth, phosphatidylglycerophosphatase and protein-tyrosine phosphatase dephosphorylates PGP to form phosphatidylglycerol (PG). Last, cardiolipin synthase catalyzes the synthesis of cardiolipin by transferring a phosphatidyl group from a second CDP-diacylglycerol to PG. It requires a divalent metal cation cofactor.

Reactions among these elements:
1. Dihydroxyacetone phosphate + NADH => Glycerol 3-phosphate + NAD; catalysed by Glycerol-3-phosphate dehydrogenase [NAD(+)], cytoplasmic (Gpd1)
2. Stearidonoyl-CoA + Glycerol 3-phosphate => Coenzyme A + LysoPA(18:4(6Z,9Z,12Z,15Z)/0:0); catalysed by Glycerol-3-phosphate acyltransferase (Gpam)
3. LysoPA(18:4(6Z,9Z,12Z,15Z)/0:0) + Docosahexaenoyl-CoA => Coenzyme A + PA(18:4(6Z,9Z,12Z,15Z)/22:6(4Z,7Z,10Z,13Z,16Z,19Z)); catalysed by 1-Acyl-sn-glycerol-3-phosphate acyltransferase epsilon

Proteins:
Glycerol-3-phosphate dehydrogenase [NAD(+)], cytoplasmic (Gpd1, P13707); Glycerol-3-phosphate dehydrogenase [NAD(+)], cytoplasmic (Gpd1, Q5DTS5); 1-Acyl-sn-glycerol-3-phosphate acyltransferase epsilon (Agpat5, Q9D1E8); 1-acyl-sn-glycerol-3-phosphate acyltransferase epsilon (Agpat5, Q8CGN6); Phosphatidate cytidylyltransferase 2 (Cds2, Q99L43); Phosphatidate cytidylyltransferase 2 (Cds2, Q6NSU1); CDP-diacylglycerol--glycerol-3-phosphate 3-phosphatidyltransferase, mitochondrial (Pgs1, Q8BHF7); CDP-diacylglycerol--glycerol-3-phosphate 3-phosphatidyltransferase, mitochondrial (Pgs1, Q8R4R7); Phosphatidylglycerophosphatase and protein-tyrosine phosphatase 1 (Ptpmt1, Q66GT5); Phosphatidylglycerophosphatase and protein-tyrosine phosphatase 1 (Ptpmt1, Q9D622); Glycerol-3-phosphate acyltransferase; Cardiolipin synthase

Genes in the diagram:
Gpam, Crls1

Metabolites:
CDP-DG(18:0/20:5(5Z,8Z,11Z,14Z,17Z)); Coenzyme A; Cytidine monophosphate; Cytidine triphosphate; Dihydroxyacetone phosphate; Docosahexaenoyl-CoA; Glycerol 3-phosphate; Hydrogen Ion; LysoPA(18:4(6Z,9Z,12Z,15Z)/0:0); NAD; NADH; PA(18:4(6Z,9Z,12Z,15Z)/22:6(4Z,7Z,10Z,13Z,16Z,19Z)); PG(16:0/16:0); Phosphate; Pyrophosphate; Stearidonoyl-CoA; Water

References:
PMID 3027100, PMID 3755721, PMID 3015943, PMID 1721057, PMID 16682971, PMID 16141072